SRR9220159.asm1 (Gibbons-Lab/2021_microbiome_course_data): Fructose and mannose metabolism
Organism: an organism or community that the file does not name
8 reactions and 13 genes.
The model file names no subsystems; reactions are grouped by the subsystem or pathway that their identifiers have in BiGG, VMH, KEGG or MetaCyc, so a group may be only a fragment of its pathway.

1. A6PAG
   ATP + D-Galactose => ADP + D-Galactose 6-phosphate + H+  (cytosol)
   Genes: k141_47_22

2. CD6P
   CTP + D-Fructose 6-phosphate => CDP + D-Fructose 1,6-bisphosphate + H+  (cytosol)
   Genes: k141_235_66

3. D Fructose 1 phosphate D glyceraldehyde 3 phosphate lyase (FBA2), EC 4.1.2.13
   D-Fructose 1-phosphate <=> Dihydroxyacetone phosphate + D-Glyceraldehyde  (cytosol)
   Genes: k141_206_45 or k141_54_50 or k141_88_67
   Rhea 30851, 30852; KEGG R02568; MetaNetX MNXR99460

4. ID6P
   D-Fructose 6-phosphate + ITP => D-Fructose 1,6-bisphosphate + H+ + IDP  (cytosol)
   Genes: k141_235_66

5. Mannose 1 phosphate guanylyltransferase (MAN1PT), EC 2.7.7.13
   GTP + H+ + D-Mannose 1-phosphate => GDP-D-mannose + Diphosphate  (cytosol)
   Genes: k141_113_25 or k141_263_52 or k141_54_9
   Rhea 15229, 15230; KEGG R00885; MetaNetX MNXR101375

6. L-rhamnose transport via proton symport (RMNt)
   H+ [extracellular space] + L-Rhamnose [extracellular space] => H+ [cytosol] + L-Rhamnose [cytosol]
   Genes: k141_258_22
   Rhea 29947, 29948; MetaNetX MNXR104041

7. D sorbitol dehydrogenase  D fructose producing (SBTD_D2), EC 1.1.1.14, 1.1.1.15
   NAD+ + D-Sorbitol => D-Fructose + H+ + NADH  (cytosol)
   Genes: k141_183_11 or k141_258_21 or k141_258_23 or k141_87_23
   Rhea 33031, 33032; KEGG R00875; MetaNetX MNXR104283

8. UTP:D-fructose-6-phosphate 1-phosphotransferase EC:2.7.1.11 (r0191)
   D-Fructose 6-phosphate + UTP => D-Fructose 1,6-bisphosphate + H+ + UDP  (cytosol)
   Genes: k141_235_66
   MetaNetX MNXR105312